Pathway: Riboflavin metabolism - Xanthomonas citri pv. citri MN11
KEGG pathway xcr00740
Organism: Xanthomonas citri pv. citri MN11 (Prokaryotes > Bacteria > other Gammaproteobacteria > Xanthomonas)
Projected from a reference pathway through KEGG orthologs, so not all of it need apply to this organism.
Class: Metabolism > Metabolism of cofactors and vitamins

Riboflavin biosynthesis, plants and bacteria, GTP => riboflavin/FMN/FAD (module M00125, complete in this genome):
Step 1: GTP => 2,5-Diamino-6-(5-phospho-D-ribosylamino)pyrimidin-4(3H)-one. GTP + 4 H2O <=> Formate + 2,5-Diamino-6-(5-phospho-D-ribosylamino)pyrimidin-4(3H)-one + 2 Orthophosphate (R00425, EC 3.5.4.25). Catalysed by GTP cyclohydrolase II: J163_03942; 3,4-dihydroxy 2-butanone 4-phosphate synthase / GTP cyclohydrolase II: J163_00869.
Step 2: 2,5-Diamino-6-(5-phospho-D-ribosylamino)pyrimidin-4(3H)-one => 5-Amino-6-(5'-phosphoribosylamino)uracil. 2,5-Diamino-6-(5-phospho-D-ribosylamino)pyrimidin-4(3H)-one + H2O <=> 5-Amino-6-(5'-phosphoribosylamino)uracil + Ammonia (R03459, EC 3.5.4.26). Catalysed by diaminohydroxyphosphoribosylaminopyrimidine deaminase / 5-amino-6-(5-phosphoribosylamino)uracil reductase: J163_00865.
Step 3: 5-Amino-6-(5'-phosphoribosylamino)uracil => 5-Amino-6-(5'-phospho-D-ribitylamino)uracil. 5-Amino-6-(5'-phospho-D-ribitylamino)uracil + NADP+ <=> 5-Amino-6-(5'-phosphoribosylamino)uracil + NADPH + H+ (R03458, EC 1.1.1.193). Catalysed by diaminohydroxyphosphoribosylaminopyrimidine deaminase / 5-amino-6-(5-phosphoribosylamino)uracil reductase: J163_00865.
Step 4: 5-Amino-6-(5'-phospho-D-ribitylamino)uracil => 5-Amino-6-(1-D-ribitylamino)uracil. 5-Amino-6-(5'-phospho-D-ribitylamino)uracil + H2O <=> 5-Amino-6-(1-D-ribitylamino)uracil + Orthophosphate (R07280, EC 3.1.3.104). Catalysed by FMN hydrolase / 5-amino-6-(5-phospho-D-ribitylamino)uracil phosphatase: J163_04113.
Step 5: New starting compound: D-Ribulose 5-phosphate => L-3,4-Dihydroxybutan-2-one 4-phosphate. D-Ribulose 5-phosphate <=> L-3,4-Dihydroxybutan-2-one 4-phosphate + Formate (R07281, EC 4.1.99.12). Catalysed by 3,4-dihydroxy 2-butanone 4-phosphate synthase / GTP cyclohydrolase II: J163_00869.
Step 6: 5-Amino-6-(1-D-ribitylamino)uracil + L-3,4-Dihydroxybutan-2-one 4-phosphate => 6,7-Dimethyl-8-(D-ribityl)lumazine. 5-Amino-6-(1-D-ribitylamino)uracil + L-3,4-Dihydroxybutan-2-one 4-phosphate <=> 6,7-Dimethyl-8-(D-ribityl)lumazine + 2 H2O + Orthophosphate (R04457, EC 2.5.1.78). Catalysed by 6,7-dimethyl-8-ribityllumazine synthase: J163_00870.
Step 7: 6,7-Dimethyl-8-(D-ribityl)lumazine => Riboflavin. 2 6,7-Dimethyl-8-(D-ribityl)lumazine <=> Riboflavin + 5-Amino-6-(1-D-ribitylamino)uracil (R00066, EC 2.5.1.9). Catalysed by riboflavin synthase: J163_00868.
Step 8: Riboflavin => FMN. ATP + Riboflavin <=> ADP + FMN (R00549, EC 2.7.1.26). Catalysed by riboflavin kinase / FMN adenylyltransferase: J163_01391.
Step 9: FMN => FAD. ATP + FMN <=> Diphosphate + FAD (R00161, EC 2.7.7.2). Catalysed by riboflavin kinase / FMN adenylyltransferase: J163_01391.

Further reactions:
  FMN => Riboflavin. FMN + H2O <=> Riboflavin + Orthophosphate (R00548, EC 3.1.3.102, 3.1.3.2). Catalysed by 4-phytase / acid phosphatase: J163_00674, J163_00934, J163_04260; acid phosphatase (class A): J163_04503; FMN hydrolase / 5-amino-6-(5-phospho-D-ribitylamino)uracil phosphatase: J163_04113.
  FMN => Reduced FMN. Reduced FMN + NADP+ <=> FMN + NADPH + H+ (R05706, EC 1.5.1.38). Catalysed by FMN reductase: J163_00974, J163_00449.
  Dimethylallyl diphosphate => Dimethylallyl phosphate. Dimethylallyl diphosphate + H2O <=> Dimethylallyl phosphate + Orthophosphate (R12896, EC 3.6.1.-). Catalysed by ADP-ribose diphosphatase: J163_01033.

Modules complete in this genome:
  Riboflavin biosynthesis, plants and bacteria, GTP => riboflavin/FMN/FAD (M00125)
